One subsystem of Path2Models BMID000000141552, a genome-scale metabolic model of Porphyromonas gingivalis (strain ATCC BAA-308 / W83): 6 reactions and 2 genes.
The model assigns no subsystems; reactions are grouped by the KEGG pathway of their KEGG reaction, so a group may be only a fragment of its pathway. Arrows are two-way because the pipeline did not curate directions.

1. R07890, EC 1.1.1.211, 1.1.1.35
   H(+) + NADH(2-) + OPC8-3-ketoacyl-CoA <-> OPC8-3-hydroxyacyl-CoA + NAD(+)  (intracellular)
   Genes: MetaCyc_GHX8_980_MONOMER

2. R07889, EC 4.2.1.17, 4.2.1.74
   H2O + OPC8-trans-2-enoyl-CoA <-> OPC8-3-hydroxyacyl-CoA  (intracellular)
   Genes: MetaCyc_GHX8_979_MONOMER

3. R07894, EC 1.1.1.211, 1.1.1.35
   H(+) + NADH(2-) + OPC6-3-ketoacyl-CoA <-> OPC6-3-hydroxyacyl-CoA + NAD(+)  (intracellular)
   Genes: MetaCyc_GHX8_980_MONOMER

4. R07893, EC 4.2.1.17, 4.2.1.74
   H2O + OPC6-trans-2-enoyl-CoA <-> OPC6-3-hydroxyacyl-CoA  (intracellular)
   Genes: MetaCyc_GHX8_979_MONOMER

5. R07898, EC 1.1.1.211, 1.1.1.35
   H(+) + NADH(2-) + OPC4-3-ketoacyl-CoA <-> OPC4-3-hydroxyacyl-CoA + NAD(+)  (intracellular)
   Genes: MetaCyc_GHX8_980_MONOMER

6. R07897, EC 4.2.1.17, 4.2.1.74
   H2O + OPC4-trans-2-enoyl-CoA <-> OPC4-3-hydroxyacyl-CoA  (intracellular)
   Genes: MetaCyc_GHX8_979_MONOMER

Subsystem: alpha-Linolenic acid metabolism